One subsystem of bin1 (pavan-kumar-s/community_modelling), a genome-scale metabolic model of an organism or community that the file does not name: 23 reactions and 24 genes.

- H2O + NADP + 2,5-Dioxopentanoate <=> 2 H+ + 2-Oxoglutarate + NADPH in the cytosol. 2,5-dioxopentanoate:NADP+ 5-oxidoreductase (EC 1.2.1.3, 1.1.1.70), encoded by NODE_1_898772_900193 or NODE_1_812523_814019 or NODE_1_1200312_1198969 or NODE_11_68682_67147 or NODE_18_38505_39989 or NODE_18_48292_49734 or NODE_2_64487_62970 or NODE_2_403450_401999 or NODE_2_480556_482028 or NODE_3_359885_358416 or NODE_3_53840_52395 or NODE_3_333738_335219 or NODE_5_69304_67850 or NODE_5_43685_45118 or NODE_7_271530_272981.
- H2O + NAD + Acetaldehyde => 2 H+ + NADH + Acetate in the cytosol. Acetaldehyde:NAD+ oxidoreductase (EC 1.2.1.5), encoded by NODE_1_898760_900190 or NODE_1_812523_814019 or NODE_1_1200318_1198972 or NODE_1_904058_902646 or NODE_11_68682_67147 or NODE_18_38505_39989 or NODE_18_48292_49737 or NODE_2_64487_62970 or NODE_2_403450_401999 or NODE_2_480556_482028 or NODE_3_359894_358437 or NODE_3_53876_52401 or NODE_3_333738_335219 or NODE_5_69304_67850 or NODE_5_43760_45118.
- 2 H+ + NADH + beta-Alanine <=> H2O + NAD + 3-Aminopropanal in the cytosol. 3-aminopropanal:NAD+ oxidoreductase (EC 1.2.1.5), encoded by NODE_1_898760_900190 or NODE_1_812523_814019 or NODE_1_1200318_1198972 or NODE_1_904058_902646 or NODE_11_68682_67147 or NODE_18_38505_39989 or NODE_18_48292_49737 or NODE_2_64487_62970 or NODE_2_403450_401999 or NODE_2_480556_482028 or NODE_3_359894_358437 or NODE_3_53876_52401 or NODE_3_333738_335219 or NODE_5_69304_67850 or NODE_5_43760_45118.
- H2O + NAD + D-Glyceraldehyde => 2 H+ + NADH + Glycerate in the cytosol. D-Glyceraldehyde:NAD+ oxidoreductase (EC 1.2.1.3, 1.1.1.70), encoded by NODE_1_898772_900193 or NODE_1_812523_814019 or NODE_11_68682_67147 or NODE_18_38505_39989 or NODE_18_48292_49734 or NODE_2_64487_62970 or NODE_2_403450_401999 or NODE_2_480556_482028 or NODE_3_359885_358416 or NODE_3_53876_52401 or NODE_3_333738_335219 or NODE_5_69304_67850.
- H2O + NADP + 4-Aminobutanal => 2 H+ + NADPH + GABA in the cytosol. 4-Aminobutyraldehyde:NAD+ oxidoreductase (EC 1.2.1.3, 1.1.1.70), encoded by NODE_1_898772_900193 or NODE_1_812523_814019 or NODE_11_68682_67147 or NODE_18_38505_39989 or NODE_18_48292_49734 or NODE_2_64487_62970 or NODE_2_403450_401999 or NODE_2_480556_482028 or NODE_3_359885_358416 or NODE_3_53876_52401 or NODE_3_333738_335219 or NODE_5_69304_67850.
- H2O + NAD + 4-Aminobutanal => 2 H+ + NADH + GABA in the cytosol. 4-aminobutanal:NAD+ 1-oxidoreductase (EC 1.2.1.19, 1.5.1.35), encoded by NODE_1_898772_900193 or NODE_1_812523_814019 or NODE_11_68682_67147 or NODE_18_38505_39989 or NODE_18_48292_49734 or NODE_2_64487_62970 or NODE_2_403450_401999 or NODE_2_480556_482028 or NODE_3_359885_358416 or NODE_3_53876_52401 or NODE_3_333738_335219 or NODE_5_69304_67850.
- H2O + NAD + Indoleacetaldehyde <=> 2 H+ + NADH + Indoleacetate in the cytosol. Indole-3-acetaldehyde:NAD+ oxidoreductase (EC 1.2.1.3, 1.1.1.70), encoded by NODE_1_898772_900193 or NODE_1_812523_814019 or NODE_11_68682_67147 or NODE_18_38505_39989 or NODE_18_48292_49734 or NODE_2_64487_62970 or NODE_2_403450_401999 or NODE_2_480556_482028 or NODE_3_359885_358416 or NODE_3_53876_52401 or NODE_3_333738_335219 or NODE_5_69304_67850.
- H2O + NAD + 2-Propyn-1-al <=> 2 H+ + NADH + Propynoate in the cytosol. 2-Propyn-1-al:NAD+ oxidoreductase (EC 1.2.1.3, 1.1.1.70), encoded by NODE_1_898772_900193 or NODE_1_812523_814019 or NODE_11_68682_67147 or NODE_18_38505_39989 or NODE_18_48292_49734 or NODE_2_64487_62970 or NODE_2_403450_401999 or NODE_2_480556_482028 or NODE_3_359885_358416 or NODE_3_53876_52401 or NODE_3_333738_335219 or NODE_5_69304_67850.
- 2 H2O + NAD + Glucurone => 3 H+ + NADH + D-Glucarate in the cytosol. D-Glucuronolactone:NAD+ oxidoreductase (EC 1.2.1.3, 1.1.1.70), encoded by NODE_1_898772_900193 or NODE_1_812523_814019 or NODE_11_68682_67147 or NODE_18_38505_39989 or NODE_18_48292_49734 or NODE_2_64487_62970 or NODE_2_403450_401999 or NODE_2_480556_482028 or NODE_3_359885_358416 or NODE_3_53876_52401 or NODE_3_333738_335219 or NODE_5_69304_67850.
- H2O + NAD + 4-Trimethylammoniobutanal <=> 2 H+ + NADH + gamma-butyrobetaine in the cytosol. 4-Trimethylammoniobutanal:NAD+ 1-oxidoreductase (EC 1.2.1.3, 1.1.1.70), encoded by NODE_1_898772_900193 or NODE_1_812523_814019 or NODE_1_1200318_1198972 or NODE_11_68682_67147 or NODE_18_38505_39989 or NODE_18_48292_49734 or NODE_2_64487_62970 or NODE_2_403450_401999 or NODE_2_480556_482028 or NODE_3_359885_358416 or NODE_3_53840_52395 or NODE_3_333738_335219 or NODE_5_69304_67850 or NODE_5_43760_45118.
- H2O + NAD + Protocatechuatealdehyde <=> 2 H+ + NADH + Homoprotocatechuate in the cytosol. 3,4-Dihydroxyphenylacetaldehyde:NAD+ oxidoreductase (EC 1.2.1.5), encoded by NODE_1_898769_900193 or NODE_1_812523_814019 or NODE_1_904058_902646 or NODE_1_1200318_1198972 or NODE_11_68682_67147 or NODE_18_38505_39989 or NODE_18_48292_49737 or NODE_2_64487_62970 or NODE_2_403450_401999 or NODE_2_480556_482028 or NODE_3_359912_358443 or NODE_3_53876_52401 or NODE_3_333738_335219 or NODE_5_69304_67850 or NODE_5_43760_45118.
- H2O + NAD + 3-Oxo-2-methylpropanoate <=> 2 H+ + NADH + Methylmalonate in the cytosol. (S)-Methylmalonate semialdehyde:NAD+ oxidoreductase (EC 1.2.1.3, 1.1.1.70), encoded by NODE_1_898772_900193 or NODE_1_812523_814019 or NODE_11_68682_67147 or NODE_18_38505_39989 or NODE_18_48292_49734 or NODE_2_64487_62970 or NODE_2_403450_401999 or NODE_2_480556_482028 or NODE_3_359885_358416 or NODE_3_53876_52401 or NODE_3_333738_335219 or NODE_5_69304_67850.
- H2O + NAD + Imidazole acetaldehyde <=> 2 H+ + NADH + 4-Imidazoleacetate in the cytosol. Imidazole acetaldehyde:NAD+ oxidoreductase (EC 1.2.1.3, 1.1.1.70), encoded by NODE_1_898772_900193 or NODE_1_812523_814019 or NODE_11_68682_67147 or NODE_18_38505_39989 or NODE_18_48292_49734 or NODE_2_64487_62970 or NODE_2_403450_401999 or NODE_2_480556_482028 or NODE_3_359885_358416 or NODE_3_53876_52401 or NODE_3_333738_335219 or NODE_5_69304_67850.
- H2O + NAD + 3alpha,7alpha-Dihydroxy-5beta-cholestan-26-al <=> 2 H+ + NADH + 3alpha,7alpha-Dihydroxy-5beta-cholestanate in the cytosol. 3alpha,7alpha-Dihydroxy-5beta-cholestan-26-al:NAD+ oxidoreductase (EC 1.2.1.3, 1.1.1.70), encoded by NODE_1_898772_900193 or NODE_1_812523_814019 or NODE_11_68682_67147 or NODE_18_38505_39989 or NODE_18_48292_49734 or NODE_2_64487_62970 or NODE_2_403450_401999 or NODE_2_480556_482028 or NODE_3_359885_358416 or NODE_3_53876_52401 or NODE_3_333738_335219 or NODE_5_69304_67850.
- H2O + NAD + 3,4-Dihydroxymandelaldehyde <=> 2 H+ + NADH + Dihydroxymandelic acid in the cytosol. 3,4-Dihydroxymandelaldehyde:NAD+ oxidoreductase (EC 1.2.1.5), encoded by NODE_1_898760_900190 or NODE_1_812523_814019 or NODE_1_1200318_1198972 or NODE_1_904058_902646 or NODE_11_68682_67147 or NODE_18_38505_39989 or NODE_18_48292_49737 or NODE_2_64487_62970 or NODE_2_403450_401999 or NODE_2_480556_482028 or NODE_3_359894_358437 or NODE_3_53876_52401 or NODE_3_333738_335219 or NODE_5_69304_67850 or NODE_5_43760_45118.
- H2O + NAD + 3-Methoxy-4-hydroxyphenylglycolaldehyde <=> 2 H+ + NADH + Vanillylmandelic acid in the cytosol. 3-Methoxy-4-hydroxyphenylglycolaldehyde:NAD+ oxidoreductase (EC 1.2.1.5), encoded by NODE_1_898760_900190 or NODE_1_812523_814019 or NODE_1_1200318_1198972 or NODE_1_904058_902646 or NODE_11_68682_67147 or NODE_18_38505_39989 or NODE_18_48292_49737 or NODE_2_64487_62970 or NODE_2_403450_401999 or NODE_2_480556_482028 or NODE_3_359894_358437 or NODE_3_53876_52401 or NODE_3_333738_335219 or NODE_5_69304_67850 or NODE_5_43760_45118.
- H2O + NAD + 5-Hydroxyindoleacetaldehyde <=> 2 H+ + NADH + 5-Hydroxyindoleacetate in the cytosol. 5-Hydroxyindoleacetaldehyde:NAD+ oxidoreductase (EC 1.2.1.3, 1.1.1.70), encoded by NODE_1_898772_900193 or NODE_1_812523_814019 or NODE_11_68682_67147 or NODE_18_38505_39989 or NODE_18_48292_49734 or NODE_2_64487_62970 or NODE_2_403450_401999 or NODE_2_480556_482028 or NODE_3_359885_358416 or NODE_3_53876_52401 or NODE_3_333738_335219 or NODE_5_69304_67850.
- H2O + NAD + N4-Acetylaminobutanal <=> 2 H+ + NADH + 4-Acetamidobutanoate in the cytosol. N4-Acetylaminobutanal:NAD+ oxidoreductase (EC 1.2.1.3, 1.1.1.70), encoded by NODE_1_898772_900193 or NODE_1_812523_814019 or NODE_11_68682_67147 or NODE_18_38505_39989 or NODE_18_48292_49734 or NODE_2_64487_62970 or NODE_2_403450_401999 or NODE_2_480556_482028 or NODE_3_359885_358416 or NODE_3_53876_52401 or NODE_3_333738_335219 or NODE_5_69304_67850.
- H2O + NAD + 2-Chloroethanal <=> 2 H+ + NADH + Chloroacetic acid in the cytosol. Chloroacetaldehyde:NAD+ oxidoreductase (EC 1.2.1.3, 1.1.1.70), encoded by NODE_1_898772_900193 or NODE_1_812523_814019 or NODE_11_68682_67147 or NODE_18_38505_39989 or NODE_18_48292_49734 or NODE_2_64487_62970 or NODE_2_403450_401999 or NODE_2_480556_482028 or NODE_3_359885_358416 or NODE_3_53876_52401 or NODE_3_333738_335219 or NODE_5_69304_67850.
- H2O + NAD + Perillaldehyde <=> 2 H+ + NADH + Perillic acid in the cytosol. Aldehyde:NAD+ oxidoreductase (EC 1.2.1.3, 1.1.1.70), encoded by NODE_1_898772_900193 or NODE_1_812523_814019 or NODE_11_68682_67147 or NODE_18_38505_39989 or NODE_18_48292_49734 or NODE_2_64487_62970 or NODE_2_403450_401999 or NODE_2_480556_482028 or NODE_3_359885_358416 or NODE_3_53876_52401 or NODE_3_333738_335219 or NODE_5_69304_67850.
- H2O + NAD + octanal <=> 2 H+ + NADH + octanoate in the cytosol. 1-octanal dehydrogenase (NAD+) (EC 1.2.1.3, 1.1.1.70), encoded by NODE_1_898772_900193 or NODE_1_812523_814019 or NODE_11_68682_67147 or NODE_18_38505_39989 or NODE_18_48292_49734 or NODE_2_64487_62970 or NODE_2_403450_401999 or NODE_2_480556_482028 or NODE_3_359885_358416 or NODE_3_53876_52401 or NODE_3_333738_335219 or NODE_5_69304_67850.
- H2O + NAD + 1-Octanal <=> 2 H+ + NADH + octanoate in the cytosol. fatty aldehyde dehydrogenase (EC 1.2.1.3, 1.1.1.70), encoded by NODE_1_898772_900193 or NODE_1_812523_814019 or NODE_11_68682_67147 or NODE_18_38505_39989 or NODE_18_48292_49734 or NODE_2_64487_62970 or NODE_2_403450_401999 or NODE_2_480556_482028 or NODE_3_359885_358416 or NODE_3_53876_52401 or NODE_3_333738_335219 or NODE_5_69304_67850.
- H2O + NAD + 3-Butyn-1-al <=> 2 H+ + NADH + 3-Butynoate in the cytosol. 3-Butyn-1-al:NAD+ oxidoreductase (EC 1.2.1.3, 1.1.1.70), encoded by NODE_1_898772_900193 or NODE_1_812523_814019 or NODE_11_68682_67147 or NODE_18_38505_39989 or NODE_18_48292_49734 or NODE_2_64487_62970 or NODE_2_403450_401999 or NODE_2_480556_482028 or NODE_3_359885_358416 or NODE_3_53876_52401 or NODE_3_333738_335219 or NODE_5_69304_67850.

Subsystem: fatty acid alpha-oxidation I (plants)